Histidine metabolism in an organism or community that the file does not name
Subsystem of lane122s000601_bin.9.p (franciscozorrilla/soil_auxo), a genome-scale metabolic model of an organism or community that the file does not name. It holds 11 reactions and 7 genes.
The model file names no subsystems; reactions are grouped by the subsystem or pathway that their identifiers have in BiGG, VMH, KEGG or MetaCyc, so a group may be only a fragment of its pathway.

- Allantoate + H2O <-> (-)-Ureidoglycolate + Urea in the cytosol. Allantoate amidinohydrolase  reversible (EC 3.5.3.4), no gene assigned. Rhea 11016, 11017; KEGG R02422; MetaNetX MNXR95767.
- ATP + Alpha-D-Ribose 5-phosphate <-> AMP + H+ + 5-Phospho-alpha-D-ribose 1-diphosphate in the cytosol. Phosphoribosylpyrophosphate synthetase (EC 2.7.6.1), no gene assigned. MetaNetX MNXR103215.
- ATP + 5-Phospho-alpha-D-ribose 1-diphosphate -> Diphosphate + 1-(5-Phosphoribosyl)-ATP in the cytosol. ATP phosphoribosyltransferase (EC 2.4.2.17), encoded by NODE_19_length_6396_cov_2_169964_4. Rhea 18473, 18474; KEGG R01071; MetaNetX MNXR96132.
- H2O + 1-(5-Phosphoribosyl)-ATP -> H+ + Diphosphate + 1-(5-Phosphoribosyl)-AMP in the cytosol. Phosphoribosyl-ATP pyrophosphatase (EC 3.6.1.31), no gene assigned. Rhea 22828, 22829; KEGG R04035; MetaNetX MNXR103155.
- H2O + 1-(5-Phosphoribosyl)-AMP -> 1-(5-Phosphoribosyl)-5-[(5-phosphoribosylamino)methylideneamino]imidazole-4-carboxamide in the cytosol. Phosphoribosyl-AMP cyclohydrolase (EC 3.5.4.19), no gene assigned. Rhea 20049, 20050; KEGG R04037; MetaNetX MNXR103154.
- 1-(5-Phosphoribosyl)-5-[(5-phosphoribosylamino)methylideneamino]imidazole-4-carboxamide <-> 5-[(5-phospho-1-deoxyribulos-1-ylamino)methylideneamino]-1-(5-phosphoribosyl)imidazole-4-carboxamide in the cytosol. 1-(5-phosphoribosyl)-5-[(5-phosphoribosylamino)methylideneamino)imidazole-4-carboxamide isomerase (EC 5.3.1.16), encoded by NODE_223_length_2286_cov_3_196016_4. Rhea 15469, 15470; KEGG R04640; MetaNetX MNXR103169.
- L-Glutamine + 5-[(5-phospho-1-deoxyribulos-1-ylamino)methylideneamino]-1-(5-phosphoribosyl)imidazole-4-carboxamide -> 5-Amino-1-(5-Phospho-D-ribosyl)imidazole-4-carboxamide + D-erythro-1-(Imidazol-4-yl)glycerol 3-phosphate + L-Glutamate + H+ in the cytosol. Imidazole-glycerol-3-phosphate synthase (EC 2.4.2.-, 4.1.3.-), encoded by NODE_410_length_1321_cov_1_664791_2 or (NODE_223_length_2286_cov_3_196016_3 and NODE_410_length_1321_cov_1_664791_2). Rhea 24793, 24794; KEGG R04558; MetaNetX MNXR100811.
- D-erythro-1-(Imidazol-4-yl)glycerol 3-phosphate -> H2O + 3-(Imidazol-4-yl)-2-oxopropyl phosphate in the cytosol. Imidazoleglycerol-phosphate dehydratase (EC 4.2.1.19), encoded by NODE_223_length_2286_cov_3_196016_2. Rhea 11040, 11041; KEGG R03457; MetaNetX MNXR100813.
- L-Glutamate + 3-(Imidazol-4-yl)-2-oxopropyl phosphate -> 2-Oxoglutarate + L-Histidinol phosphate in the cytosol. Histidinol-phosphate transaminase (EC 2.6.1.9), encoded by NODE_19_length_6396_cov_2_169964_6. Rhea 23744, 23745; KEGG R03243; MetaNetX MNXR95852.
- H2O + L-Histidinol phosphate -> L-Histidinol + Phosphate in the cytosol. Histidinol-phosphatase (EC 3.1.3.15), no gene assigned. Rhea 14465, 14466; KEGG R03013; MetaNetX MNXR100642.
- H2O + L-Histidinol + 2 NAD+ -> 3 H+ + L-Histidine + 2 NADH in the cytosol. Histidinol dehydrogenase (EC 1.1.1.23), encoded by NODE_19_length_6396_cov_2_169964_5. Rhea 20641, 20642; KEGG R01158; MetaNetX MNXR100587.

Genes: NODE_19_length_6396_cov_2_169964_4, NODE_19_length_6396_cov_2_169964_5, NODE_19_length_6396_cov_2_169964_6, NODE_410_length_1321_cov_1_664791_2, NODE_223_length_2286_cov_3_196016_3, NODE_223_length_2286_cov_3_196016_2, NODE_223_length_2286_cov_3_196016_4